SRR9220107.asm1 (Gibbons-Lab/2021_microbiome_course_data): Aromatic Compounds Degradation, Toluene Pathway
Organism: an organism or community that the file does not name
10 reactions and 1 gene.
The model file names no subsystems; reactions are grouped by the subsystem or pathway that their identifiers have in BiGG, VMH, KEGG or MetaCyc, so a group may be only a fragment of its pathway.

1. Toluene monooxygenase  pWW0 (PXMO), EC 1.14.13.-
   H+ + Nicotinamide adenine dinucleotide - reduced + O2 + P-methyltoluene -> 4-methylbenzyl alcohol + H2O + Nicotinamide adenine dinucleotide  (cytosol)
   KEGG R05288; MetaNetX MNXR103354

2. Benzyl alcohol dehydrogenase (4MBZALDH), EC 1.1.1.21, 1.1.1.90
   4-methylbenzyl alcohol + Nicotinamide adenine dinucleotide -> P-methylbenzaldehyde + H+ + Nicotinamide adenine dinucleotide - reduced  (cytosol)
   KEGG R05282; MetaNetX MNXR95030

3. Benzaldehyde dehydrogenase (4MBZDH), EC 1.2.1.28, 1.2.1.3, 1.2.1.7
   P-methylbenzaldehyde + H2O + Nicotinamide adenine dinucleotide -> 2 H+ + Nicotinamide adenine dinucleotide - reduced + P-toluate  (cytosol)
   MetaNetX MNXR95031

4. Benzoate 1 2 dioxygenase (PTOLDOX), EC 1.14.12.-, 1.14.12.10
   H+ + Nicotinamide adenine dinucleotide - reduced + O2 + P-toluate -> Cis-1,2-Dihydroxy-4-methylcyclohexa-3,5-diene-1-carboxylate + Nicotinamide adenine dinucleotide  (cytosol)
   KEGG R05290; MetaNetX MNXR103333

5. 1 2 dihydrodihydroxybenzoate dehydrogenase (DH4MCHCDH), EC 1.3.1.67
   Cis-1,2-Dihydroxy-4-methylcyclohexa-3,5-diene-1-carboxylate + Nicotinamide adenine dinucleotide -> 4-Methylcatechol + CO2 + Nicotinamide adenine dinucleotide - reduced  (cytosol)
   Rhea 24228, 24229; KEGG R05292; MetaNetX MNXR97355

6. Catechol 2 3 dioxygenase (4MCAT23DOX), EC 1.13.11.2
   4-Methylcatechol + O2 -> H+ + 2-Hydroxy-5-methyl-cis,cis-muconic semialdehyde  (cytosol)
   KEGG R05295; MetaNetX MNXR95032

7. 2 hydroxymuconic semi aldehyde  p xylene (HMSH2), EC 3.7.1.9
   H2O + 2-Hydroxy-5-methyl-cis,cis-muconic semialdehyde -> 2-Hydroxy-cis-hex-2,4-dienoate + Formate + H+  (cytosol)
   KEGG R05865; MetaNetX MNXR138520

8. 2 oxopent 4 enoate hydratase p xylene (OP4ENH2), EC 4.2.1.132, 4.2.1.80
   2-Hydroxy-cis-hex-2,4-dienoate + H2O -> 4-Hydroxy-2-oxohexanoic acid  (cytosol)
   KEGG R05864; MetaNetX MNXR138673

9. 4-hydroxy-2-oxopentanoate aldolase(p-xylene) (HOPNTAL2), EC 4.1.2.n4, 4.1.3.39, 4.1.3.43
   4-Hydroxy-2-oxohexanoic acid -> Propanal + Pyruvate  (cytosol)
   Genes: k141_226_11
   KEGG R05298; MetaNetX MNXR100680

10. Toluene monooxygenase  pWW0 (XMO), EC 1.14.13, 1.14.13.
   H+ + Nicotinamide adenine dinucleotide - reduced + O2 + Toluene -> Benzyl alcohol + H2O + Nicotinamide adenine dinucleotide  (cytosol)
   MetaNetX MNXR105230